One subsystem of 376_genome (pavan-kumar-s/community_modelling), a genome-scale metabolic model of an organism or community that the file does not name: 22 reactions and 14 genes.

1. ATP:NAD+ 2'-phosphotransferase, EC 2.7.1.23
   ATP + NAD -> H+ + ADP + NADP  (cytosol)
   Genes: NODE_10_158172_159035

2. ATP:NADH 2'-phosphotransferase, EC 2.7.1.86, 2.7.1.96
   ATP + NADH -> H+ + ADP + NADPH  (cytosol)
   Genes: NODE_10_158172_159038

3. NADPH:NAD+ oxidoreductase (B-specific), EC 1.6.1.2, 1.6.1.3, 1.6.1.1
   NAD + NADPH <-> NADH + NADP  (cytosol)
   Genes: NODE_2_69784_68444

4. quinone reductase, EC 7.1.1.2, 1.6.5.3
   H+ + NADH + Menaquinone 7 -> NAD + mql7  (cytosol)
   Genes: (NODE_11_6861_8081 or NODE_8_247835_246216) and NODE_2_279725_281491 and NODE_2_281529_283274 and (NODE_7_201085_202752 or NODE_7_202899_204320) and NODE_7_204490_205722 and NODE_7_196755_197843 and NODE_7_198353_199336

5. NADH:ubiquinone oxidoreductase, EC 7.1.1.2, 1.6.5.3
   H+ + NADH + Q -> NAD + QH2  (cytosol)
   Genes: (NODE_11_6861_8081 or NODE_8_247835_246216) and NODE_2_279725_281491 and NODE_2_281529_283274 and (NODE_7_201085_202752 or NODE_7_202899_204320 or NODE_7_198419_199351) and NODE_7_204490_205722 and NODE_7_196824_198263

6. NADH dehydrogenase (ubiquinone-8 & 3 protons) (periplasm), EC 7.1.1.2, 1.6.5.3
   5 H+ [cytosol] + NADH [cytosol] + Ubiquinone-8 [cytosol] <-> NAD [cytosol] + 4 H+ [extracellular space] + Ubiquinol-8 [cytosol]
   Genes: (NODE_11_6861_8081 or NODE_8_247835_246216) and NODE_2_279725_281491 and NODE_2_281529_283274 and (NODE_7_201085_202752 or NODE_7_202899_204320) and NODE_7_204490_205722 and NODE_7_196755_197843 and NODE_7_198353_199336

7. dihydronicotinamide adenine dinucleotide-coenzyme Q reductase, EC 7.1.1.2, 1.6.5.3
   H+ + NADH + Ubiquinone-8 -> NAD + Ubiquinol-8  (cytosol)
   Genes: (NODE_11_6861_8081 or NODE_8_247835_246216) and NODE_2_279725_281491 and NODE_2_281529_283274 and (NODE_7_201085_202752 or NODE_7_202899_204320) and NODE_7_204490_205722 and NODE_7_196755_197843 and NODE_7_198353_199336

8. NAD(P) transhydrogenase (periplasm), EC 1.6.1.2, 1.6.1.3, 1.6.1.1
   NADH [cytosol] + NADP [cytosol] + 2 H+ [extracellular space] -> 2 H+ [cytosol] + NAD [cytosol] + NADPH [cytosol]
   Genes: NODE_2_69784_68444

9. Complex I dehydrogenase, EC 7.1.1.2, 1.6.5.3
   H+ + NADH + Ubiquinone-6 -> NAD + Ubiquinol-6  (cytosol)
   Genes: (NODE_11_6861_8081 or NODE_8_247835_246216) and NODE_2_279725_281491 and NODE_2_281529_283274 and (NODE_7_201085_202752 or NODE_7_202899_204320) and NODE_7_204490_205722 and NODE_7_196755_197843 and NODE_7_198353_199336

10. NAD kinase (GTP), EC 2.7.1.23
   NAD + GTP -> H+ + NADP + GDP  (cytosol)
   Genes: NODE_10_158172_159035

11. NAD kinase (dATP), EC 2.7.1.23
   NAD + dATP -> H+ + NADP + dADP  (cytosol)
   Genes: NODE_10_158172_159035

12. NAD kinase (dGTP), EC 2.7.1.23
   NAD + dGTP -> H+ + NADP + dGDP  (cytosol)
   Genes: NODE_10_158172_159035

13. NAD kinase (dCTP), EC 2.7.1.23
   NAD + dCTP -> H+ + NADP + dCDP  (cytosol)
   Genes: NODE_10_158172_159035

14. NAD kinase (dTTP), EC 2.7.1.23
   NAD + TTP -> H+ + NADP + dTDP  (cytosol)
   Genes: NODE_10_158172_159035

15. NADH dehydrogenase (menaquinone-7 & 4 protons), EC 7.1.1.2, 1.6.5.3
   5 H+ [cytosol] + NADH [cytosol] + Menaquinone 7 [cytosol] -> NAD [cytosol] + 4 H+ [extracellular space] + mql7 [cytosol]
   Genes: (NODE_11_6861_8081 or NODE_8_247835_246216) and NODE_2_279725_281491 and NODE_2_281529_283274 and (NODE_7_201085_202752 or NODE_7_202899_204320) and NODE_7_204490_205722 and NODE_7_196755_197843 and NODE_7_198353_199336

16. NADH dehydrogenase (methylmenaquinone-7 & 4 protons), EC 7.1.1.2, 1.6.5.3
   5 H+ [cytosol] + NADH [cytosol] + methylmenaquinone 7 [cytosol] <-> NAD [cytosol] + 4 H+ [extracellular space] + methymenaquinol 7 [cytosol]
   Genes: (NODE_11_6861_8081 or NODE_8_247835_246216) and NODE_2_279725_281491 and NODE_2_281529_283274 and (NODE_7_201085_202752 or NODE_7_202899_204320) and NODE_7_204490_205722 and NODE_7_196755_197843 and NODE_7_198353_199336

17. NADH dehydrogenase (menaquinone-8 & 0 protons), EC 7.1.1.2, 1.6.5.3
   H+ + NADH + Menaquinone 8 -> NAD + Menaquinol 8  (cytosol)
   Genes: (NODE_11_6861_8081 or NODE_8_247835_246216) and NODE_2_279725_281491 and NODE_2_281529_283274 and (NODE_7_201085_202752 or NODE_7_202899_204320) and NODE_7_204490_205722 and NODE_7_196755_197843 and NODE_7_198353_199336

18. NADH dehydrogenase (menaquinone-8 & 3 protons) (periplasm), EC 7.1.1.2, 1.6.5.3
   NAD [cytosol] + 3 H+ [extracellular space] + Menaquinol 8 [cytosol] -> 4 H+ [cytosol] + NADH [cytosol] + Menaquinone 8 [cytosol]
   Genes: (NODE_11_6861_8081 or NODE_8_247835_246216) and NODE_2_279725_281491 and NODE_2_281529_283274 and (NODE_7_201085_202752 or NODE_7_202899_204320) and NODE_7_204490_205722 and NODE_7_196755_197843 and NODE_7_198353_199336

19. NADH dehydrogenase (menaquinone-8 & 2 protons), EC 7.1.1.2, 1.6.5.3
   3 H+ [cytosol] + NADH [cytosol] + Menaquinone 8 [cytosol] -> NAD [cytosol] + 2 H+ [extracellular space] + Menaquinol 8 [cytosol]
   Genes: (NODE_11_6861_8081 or NODE_8_247835_246216) and NODE_2_279725_281491 and NODE_2_281529_283274 and (NODE_7_201085_202752 or NODE_7_202899_204320) and NODE_7_204490_205722 and NODE_7_196755_197843 and NODE_7_198353_199336

20. NADH dehydrogenase (demethylmenaquinone-8 & 3 protons) (periplasm), EC 7.1.1.2, 1.6.5.3
   NAD [cytosol] + 3 H+ [extracellular space] + 2-Demethylmenaquinol 8 [cytosol] -> 4 H+ [cytosol] + NADH [cytosol] + 2-Demethylmenaquinone 8 [cytosol]
   Genes: (NODE_11_6861_8081 or NODE_8_247835_246216) and NODE_2_279725_281491 and NODE_2_281529_283274 and (NODE_7_201085_202752 or NODE_7_202899_204320) and NODE_7_204490_205722 and NODE_7_196755_197843 and NODE_7_198353_199336

21. quinone reductase, EC 7.1.1.2, 1.6.5.3
   H+ + NADH + 2-Demethylmenaquinone 8 -> NAD + 2-Demethylmenaquinol 8  (cytosol)
   Genes: (NODE_11_6861_8081 or NODE_8_247835_246216) and NODE_2_279725_281491 and NODE_2_281529_283274 and (NODE_7_201085_202752 or NODE_7_202899_204320) and NODE_7_204490_205722 and NODE_7_196755_197843 and NODE_7_198353_199336

22. NADH dehydrogenase (demethylmenaquinone-8 & 2.8 protons), EC 7.1.1.2, 1.6.5.3
   3.8 H+ [cytosol] + NADH [cytosol] + 2-Demethylmenaquinone 8 [cytosol] -> NAD [cytosol] + 2.8 H+ [extracellular space] + 2-Demethylmenaquinol 8 [cytosol]
   Genes: (NODE_11_6861_8081 or NODE_8_247835_246216) and NODE_2_279725_281491 and NODE_2_281529_283274 and (NODE_7_201085_202752 or NODE_7_202899_204320) and NODE_7_204490_205722 and NODE_7_196755_197843 and NODE_7_198353_199336

Genes: NODE_10_158172_159035, NODE_10_158172_159038, NODE_2_69784_68444, NODE_11_6861_8081, NODE_8_247835_246216, NODE_2_279725_281491, NODE_2_281529_283274, NODE_7_201085_202752, NODE_7_202899_204320, NODE_7_204490_205722, NODE_7_196755_197843, NODE_7_198353_199336, NODE_7_198419_199351, NODE_7_196824_198263

Subsystem: NAD(P)/NADPH interconversion